Galactose metabolism in Lactiplantibacillus plantarum WCFS1
Subsystem of Published model iBT721_fixed, a genome-scale metabolic model of Lactiplantibacillus plantarum WCFS1. It holds 3 reactions and 3 genes.
The model file names no subsystems; reactions are grouped by the subsystem or pathway that their identifiers have in BiGG, VMH, KEGG or MetaCyc, so a group may be only a fragment of its pathway.

1. galactose 1 phosphate uridylyltransferase, EC 2.7.7.10, 2.7.7.64
   alpha-D-Galactose 1-phosphate + H+ + UTP ⇌ Diphosphate + UDPgalactose  (cytosol)
   Genes: lp_3480

2. UTP glucose 1 phosphate uridylyltransferase
   D-Glucose 1-phosphate + H+ + UTP ⇌ Diphosphate + UDPglucose  (cytosol)
   Genes: lp_0757

3. Raffinose galactohydrolase, EC 3.2.1, 3.2.1.22
   H2O + Raffinose → D-Galactose + Sucrose  (cytosol)
   Genes: lp_3485